AGORA2 Prevotella denticola DSM20614: Vitamin B12 metabolism
Organism: Prevotella denticola DSM20614
8 reactions and 2 genes.
Reactions are grouped by the subsystem they have in other AGORA2 strains.

1. Cobinamide adenyltransferase (CBIAT), EC 2.5.1.17
   ATP + Cobinamide + H+ ⇌ Adenosyl cobinamide + triphosphate(5-)  (cytoplasm)
   Genes: g.207238.CDS.2703

2. Adenosyl cobinamide kinase (GTP) (ADOCBIK2), EC 2.7.1.156
   Adenosyl cobinamide + GTP → Adenosyl cobinamide phosphate + GDP + H+  (cytoplasm)

3. Adenosyl cobinamide phosphate guanyltransferase (ACBIPGT), EC 2.7.1.156
   Adenosyl cobinamide phosphate + GTP + H+ → Adenosine-GDP-cobinamide + Diphosphate  (cytoplasm)

4. Adenosylcobalamin 5-phosphate synthase (ADOCBLS), EC 3.1.3.73
   Adenosine-GDP-cobinamide + N1-(alpha-D-ribosyl)-5,6-dimethylbenzimidazole → Adenosylcobalamin + GMP + H+  (cytoplasm)

5. precorrin-8X methylmutase (CPC8MM), EC 5.4.1.2
   cobalt-precorrin 8 ⇌ Cobyrinate  (cytoplasm)
   Genes: g.207238.CDS.2199

6. cob(I)yrinic acid a,c-diamide adenosyltransferase (CYRDAAT), EC 2.5.1.17
   ATP + Cob(I)yrinate a,c diamide + H+ → Adenosyl cobyrinate diamide + triphosphate(5-)  (cytoplasm)
   Genes: g.207238.CDS.2703

7. precorrin-8X methylmutase (PC8XM), EC 5.4.1.2
   H+ + Precorrin 8 → Hydrogenobyrinate  (cytoplasm)
   Genes: g.207238.CDS.2199

8. alpha-ribazole 5-phosphate phosphatase (RZ5PP), EC 3.1.3.-
   N1-(5-Phospho-alpha-D-ribosyl)-5,6-dimethylbenzimidazole + H2O → phosphate + N1-(alpha-D-ribosyl)-5,6-dimethylbenzimidazole  (cytoplasm)

Genes: g.207238.CDS.2703, g.207238.CDS.2199